One subsystem of Klebsiella pneumoniae subsp. pneumoniae MGH 78578 (cnapy-org/metabolic-pathway-maps), a genome-scale metabolic model of Klebsiella pneumoniae subsp. pneumoniae MGH 78578: 3 reactions and 10 genes.

reaction | equation | compartment | EC | gene rule | PMID
1,2-Dihydroxy-1,2-dihydrophenylacetyl-CoA Hydratase/Isomerase/Ketothiolase complex | 1,2-Dihydroxy-1,2-dihydrophenylacetyl-CoA + CoA + 2 H2O -> (3S)-3-Hydroxyadipyl-CoA + Acetyl-CoA + H2 + H+ | cytosol | - | paaZ [KPN_01468] and paaJ [KPN_01478] and paaG [KPN_01475] | -
3-hydroxyadipyl-CoA dehydrogenase | (3S)-3-Hydroxyadipyl-CoA -> H2 + 3-Oxoadipyl-CoA | cytosol | - | paaH [KPN_01476] and paaF [KPN_01474] | -
Phenylacetyl-CoA oxygenase/reductase | H2 + O2 + Phenylacetyl-CoA -> 1,2-Dihydroxy-1,2-dihydrophenylacetyl-CoA | cytosol | - | paaD [KPN_01472] and paaE [KPN_01473] and paaC [KPN_01471] and paaB [KPN_01470] and paaA [KPN_01469] | -

Genes: paaZ, paaJ, paaG, paaH, paaF, paaD, paaE, paaC, paaB, paaA

Subsystem: Phenylalanine Metabolism